AGORA2 Escherichia coli LCT EC52: Citric acid cycle
Organism: Escherichia coli LCT EC52
26 reactions and 46 genes.

1. aconitase (half-reaction A, Citrate hydro-lyase) (ACONTa), EC 4.2.1.3
   Citrate ⇌ cis-Aconitate + H2O  (cytosol)
   Genes: D833_RS0123090 or (D833_RS0121415 and D833_RS0121415)

2. aconitase (half-reaction B, Isocitrate hydro-lyase) (ACONTb), EC 4.2.1.3
   cis-Aconitate + H2O ⇌ Isocitrate  (cytosol)
   Genes: D833_RS0123090 or (D833_RS0121415 and D833_RS0121415)

3. isocitrate dehydrogenase NAD irreversible (ICDHxi)
   Isocitrate + NAD+ → 2-Oxoglutarate + CO2 + NADH  (cytosol)

4. 2-oxoglutarate dehydrogenase (r0163c), EC 1.2.4.2
   2-Oxoglutarate + H+ + Thiamine diphosphate → 3-Carboxy-1-hydroxypropyl-ThPP + CO2  (cytosol)
   Genes: 1258567.3.2246_11.peg or 1258567.3.2247_12.peg or 1258567.3.2248_13.peg or 1258567.3.3039_11.peg or 1258567.3.3040_12.peg or 1258567.3.4627_13.peg

5. 3-Carboxy-1-hydroxypropyl-ThPP:lipoamide (3CARLPDH), EC 1.2.4.2
   3-Carboxy-1-hydroxypropyl-ThPP + lipoamide ⇌ S-Succinyldihydrolipoamide + Thiamine diphosphate  (cytosol)
   Genes: 1258567.3.2246_11.peg or 1258567.3.2247_12.peg or 1258567.3.2248_13.peg or 1258567.3.3039_11.peg or 1258567.3.3040_12.peg or 1258567.3.4627_13.peg

6. Isocitrate Dehydrogenase (NADP) (ICDHy), EC 1.1.1.42
   Isocitrate + NADP+ → 2-Oxoglutarate + CO2 + NADPH  (cytosol)
   Genes: 1258567.3.4437_7.peg or 1258567.3.4496_7.peg

7. Isocitrate lyase (ICL), EC 4.1.3.1
   Isocitrate → glyoxylate + Succinate  (cytosol)
   Genes: 1258567.3.2190_41.peg

8. succinate dehydrogenase (SUCD1i)
   FAD + Succinate → FADH2 + Fumarate  (cytosol)

9. fumarate reductase (FRD2), EC 1.3.99.1
   Fumarate + Menaquinol 8 → Menaquinone 8 + Succinate  (cytosol)
   Genes: 1258567.3.2373_26.peg or 1258567.3.2374_24.peg

10. Malate dehydrogenase (menaquinone 8 as acceptor) (MDH3), EC 1.1.5.4
   L-malate + Menaquinone 8 → Menaquinol 8 + Oxaloacetate  (cytosol)
   Genes: 1258567.3.240_40.peg

11. Malate Dehydrogenase (MDH), EC 1.1.1.299, 1.1.1.37
   L-malate + NAD+ ⇌ H+ + NADH + Oxaloacetate  (cytosol)
   Genes: 1258567.3.1123_38.peg or 1258567.3.1343_38.peg or 1258567.3.2252_38.peg or 1258567.3.3112_38.peg

12. ITP oxaloacetate carboxy lyase adding ITP phosphoenolpyruvate forming, irreversible (OAACLi)
   ITP(3-) + Oxaloacetate → CO2 + IDP(3-) + Phosphoenolpyruvate  (cytosol)
   Genes: D833_RS0109040

13. Oxaloacetate synthase, reversible (OAASr), EC 2.3.3.1, 2.3.3.3, 4.1.3.7
   Citrate + CoA + H+ ⇌ Acetyl-CoA + H2O + Oxaloacetate  (cytosol)
   Genes: 1258567.3.3031.peg

14. phosphoenolpyruvate carboxykinase (PPCK), EC 4.1.1.49
   ATP + Oxaloacetate → ADP + CO2 + Phosphoenolpyruvate  (cytosol)
   Genes: D833_RS0107790

15. succinate dehydrogenase (irreversible) (menaquinone8) (SUCDimq)
   Menaquinone 8 + Succinate → Fumarate + Menaquinol 8  (cytosol)
   Genes: 1258567.3.3034_29.peg or 1258567.3.3035_33.peg

16. fumarate reductase (FRD3), EC 1.3.99.1
   2-Demethylmenaquinol 8 + Fumarate → 2-Demethylmenaquinone 8 + Succinate  (cytosol)
   Genes: 1258567.3.2373_26.peg or 1258567.3.2374_24.peg

17. succinate dehydrogenase (irreversible) (SUCDi), EC 1.3.5.2
   Ubiquinone-8 + Succinate → Fumarate + Ubiquinol-8  (cytosol)
   Genes: 1258567.3.3034_29.peg or 1258567.3.3035_33.peg

18. fumarate reductase (FRD7), EC 1.3.99.1
   Fumarate + Ubiquinol-8 → Ubiquinone-8 + Succinate  (cytosol)

19. succinyl-CoA synthetase (ADP-forming) (SUCOAS), EC 6.2.1.5
   ATP + CoA + Succinate ⇌ ADP + phosphate + Succinyl-CoA  (cytosol)
   Genes: 1258567.3.2249_21.peg or 1258567.3.2250_20.peg or 1258567.3.3041_21.peg or 1258567.3.3042_20.peg

20. succinyl-CoA:enzyme N6-(dihydrolipoyl)lysine S-succinyltransferase, irreversible (r0556ci)
   dihydrolipoamide + Succinyl-CoA → S-Succinyldihydrolipoamide + CoA  (cytosol)
   Genes: 1258567.3.2246_11.peg or 1258567.3.2247_12.peg or 1258567.3.2248_13.peg or 1258567.3.3039_11.peg or 1258567.3.3040_12.peg or 1258567.3.4627_13.peg

21. Fumarase (FUM), EC 4.2.1.2
   Fumarate + H2O ⇌ L-malate  (cytosol)
   Genes: 1258567.3.2340_34.peg or 1258567.3.2359_36.peg or 1258567.3.3998_34.peg or 1258567.3.3999_36.peg

22. (S)-Malate:FAD oxidoreductase, irreversible (MALFADOi)
   FAD + L-malate → FADH2 + Oxaloacetate  (cytosol)
   Genes: WP_000758067.1 or D833_RS0101690

23. Malate dehydrogenase (ubiquinone 8 as acceptor) (MDH2), EC 1.1.5.4
   L-malate + Ubiquinone-8 → Oxaloacetate + Ubiquinol-8  (cytosol)
   Genes: 1258567.3.240_40.peg

24. malic enzyme (NAD) (ME1), EC 1.1.1.38
   L-malate + NAD+ → CO2 + NADH + Pyruvate  (cytosol)
   Genes: D833_RS0120665 or WP_000433460.1

25. Citrate Lyase (CITL), EC 4.1.3.6
   Citrate → Acetate + Oxaloacetate  (cytosol)
   Genes: D833_RS0114735 or D833_RS0114730 or D833_RS0114740

26. succinate dehyrdogenase (SUCD4), EC 1.3.99.1
   FADH2 + Ubiquinone-8 ⇌ FAD + Ubiquinol-8  (cytosol)
   Genes: ((D833_RS0112240 or D833_RS0115185 or D833_RS0111980 or WP_000775540.1) and (D833_RS0115190 or D833_RS0111975)) or D833_RS0115175 or D833_RS0115180

Genes: 1258567.3.2246_11.peg, 1258567.3.2247_12.peg, 1258567.3.2248_13.peg, 1258567.3.3039_11.peg, 1258567.3.3040_12.peg, 1258567.3.4627_13.peg, D833_RS0123090, D833_RS0121415, D833_RS0114735, D833_RS0114730, D833_RS0114740, 1258567.3.2373_26.peg, 1258567.3.2374_24.peg, 1258567.3.2340_34.peg, 1258567.3.2359_36.peg, 1258567.3.3998_34.peg, 1258567.3.3999_36.peg, 1258567.3.4437_7.peg, 1258567.3.4496_7.peg, 1258567.3.2190_41.peg, WP_000758067.1, D833_RS0101690, 1258567.3.1123_38.peg, 1258567.3.1343_38.peg, 1258567.3.2252_38.peg, 1258567.3.3112_38.peg, 1258567.3.240_40.peg, D833_RS0120665, WP_000433460.1, D833_RS0109040, 1258567.3.3031.peg, D833_RS0107790, D833_RS0112240, D833_RS0115185, D833_RS0111980, WP_000775540.1, D833_RS0115190, D833_RS0111975, D833_RS0115175, D833_RS0115180, 1258567.3.3034_29.peg, 1258567.3.3035_33.peg, 1258567.3.2249_21.peg, 1258567.3.2250_20.peg, 1258567.3.3041_21.peg, 1258567.3.3042_20.peg